Glutamate metabolism in Streptococcus pseudopneumoniae IS7493
Subsystem of AGORA 1.03 Streptococcus pseudopneumoniae IS7493, a genome-scale metabolic model of Streptococcus pseudopneumoniae IS7493. It holds 4 reactions and 4 genes.

reaction | equation | compartment | EC | gene rule | PMID
GLUR: glutamate racemase | D-Glutamate <=> L-glutamate(1-) | cytosol | 5.1.1.3 | 1054460.4.peg.1902 | -
GLNS: Glutamine Synthetase | ATP + L-glutamate(1-) + Ammonium => ADP + L-glutamine + H+ + phosphate | cytosol | 6.3.1.2 | 1054460.4.peg.580 | -
GLUDC: Glutamate Decarboxylase | L-glutamate(1-) + H+ => 4-Aminobutanoate + CO2 | cytosol | 4.1.1.15 | g.23632.CDS.1600 | -
GLUDy: glutamate dehydrogenase (NADP) | L-glutamate(1-) + H2O + NADP+ <=> 2-Oxoglutarate + H+ + NADPH + Ammonium | cytosol | 1.4.1.13, 1.4.1.3, 1.4.1.4 | 1054460.4.peg.1323 | -